Biosynthesis of unsaturated fatty acids in Burkholderia pseudomallei BPC006
Subsystem of Path2Models BMID000000142601, a genome-scale metabolic model of Burkholderia pseudomallei BPC006. It holds 12 reactions and 18 genes.
The model assigns no subsystems; reactions are grouped by the KEGG pathway of their KEGG reaction, so a group may be only a fragment of its pathway. Arrows are two-way because the pipeline did not curate directions.

1. R07765, EC 1.3.1.93
   H(+) + NADH(2-) + (2E)-Octadecenoyl-[acp] ⇌ Octadecanoyl-[acyl-carrier protein] + NAD(+)  (intracellular)
   Genes: BPC006_I2594 or BPC006_II1016

2. Acyl-[acyl-carrier-protein],hydrogen-donor:oxygen oxidoreductase, EC 1.14.19.2
   Oleoyl-[acyl-carrier protein] + 2 H2O + an oxidized electron acceptor ⇌ Octadecanoyl-[acyl-carrier protein] + AH2 + dioxygen  (intracellular)
   Genes: BPC006_I0963 or BPC006_II2749 or BPC006_II2752

3. steroyl-CoA,hydrogen-donor:oxygen oxidoreductase, EC 1.14.19.1
   2 H(+) + 2 ferrocytochrome b5 + stearoyl-CoA(4-) + dioxygen ⇌ 2 ferricytochrome b5 + 2 H2O + oleoyl-CoA(4-)  (intracellular)
   Genes: BPC006_I0963 or BPC006_II2749 or BPC006_II2752

4. Oleoyl-CoA hydrolase, EC 3.1.2.-, 3.1.2.2, 3.1.2.20
   H2O + oleoyl-CoA(4-) ⇌ H(+) + CoA + oleate  (intracellular)
   Genes: BPC006_I2392

5. R07764, EC 4.2.1.134
   H2O + (2E)-Octadecenoyl-[acp] ⇌ 3-Hydroxyoctadecanoyl-[acp]  (intracellular)
   Genes: BPC006_I2524

6. R07763, EC 1.1.1.100
   H(+) + 3-Oxostearoyl-[acp] + NADPH ⇌ 3-Hydroxyoctadecanoyl-[acp] + NADP(+)  (intracellular)
   Genes: BPC006_I1072 or BPC006_I1292 or BPC006_I2890 or BPC006_II1109 or BPC006_II1215 or BPC006_II1678

7. R07759, EC 1.1.1.-, 1.1.1.211, 1.1.1.330
   H(+) + 3-oxooctadecanoyl-CoA(4-) + NADPH ⇌ 3-hydroxyoctadecanoyl-CoA(4-) + NADP(+)  (intracellular)
   Genes: BPC006_I1072 or BPC006_I1292 or BPC006_I2890 or BPC006_II1109 or BPC006_II1215 or BPC006_II1678

8. R07762, EC 2.3.1.179, 2.3.1.199, 2.3.1.41
   CO(2) + 3-Oxostearoyl-[acp] + holo-[acyl-carrier protein] ⇌ carboxyacetyl-[acyl-carrier protein] + palmitoyl-[acyl-carrier protein]  (intracellular)
   Genes: BPC006_I2887

9. R07951, EC 4.2.1.-
   H2O + (2E,6Z,9Z,12Z,15Z,18Z)-Tetracosahexa-2,6,9,12,15,18-enoyl-CoA ⇌ (6Z,9Z,12Z,15Z,18Z)-3-Hydroxytetracosapenta-6,9,12,15,18-enoyl-CoA  (intracellular)
   Genes: BPC006_I0072

10. Palmitoyl-CoA hydrolase, EC 3.1.2.2, 3.1.2.22
   H2O + palmitoyl-CoA ⇌ H(+) + palmitate + CoA  (intracellular)
   Genes: BPC006_I0688 or BPC006_I2392 or BPC006_I1853 or BPC006_I3616

11. Stearoyl-CoA hydrolase, EC 3.1.2.2, 3.1.2.20
   H2O + stearoyl-CoA(4-) ⇌ H(+) + CoA + stearate  (intracellular)
   Genes: BPC006_I2392

12. R07935, EC 4.2.1.-, 4.2.1.74
   H2O + (2E,6Z,9Z,12Z,15Z,18Z,21Z)-Tetracosahepta-2,6,9,12,15,18,21-enoyl- CoA ⇌ (6Z,9Z,12Z,15Z,18Z,21Z)-3-Hydroxytetracosahexa-6,9,12,15,18,21- enoyl-CoA  (intracellular)
   Genes: BPC006_I0072

Genes: BPC006_I2594, BPC006_II1016, BPC006_I2524, BPC006_I2887, BPC006_I1072, BPC006_I1292, BPC006_I2890, BPC006_II1109, BPC006_II1215, BPC006_II1678, BPC006_I0072, BPC006_I0688, BPC006_I2392, BPC006_I1853, BPC006_I3616, BPC006_I0963, BPC006_II2749, BPC006_II2752